Pinene, camphor and geraniol degradation - Bacillus sp. FCW2
KEGG pathway bafc00907
Organism: Bacillus sp. FCW2 (Prokaryotes > Bacteria > Bacilli > Bacillus)
Derived from the reference map by orthology, which does not show that the pathway is active here.
Only part of this genome's gene assignments is listed here.
Class: Metabolism > Metabolism of terpenoids and polyketides

Reactions
  3-Hydroxy-3-(4-methylpent-3-en-1-yl)glutaryl-CoA => 7-Methyl-3-oxo-6-octenoyl-CoA. 3-Hydroxy-3-(4-methylpent-3-en-1-yl)glutaryl-CoA <=> 7-Methyl-3-oxo-6-octenoyl-CoA + Acetate (R08090, EC 4.1.3.4). Catalysed by hydroxymethylglutaryl-CoA lyase: K3G25_17115.
